One subsystem of AGORA2 Klebsiella pneumoniae UHKPC45, a genome-scale metabolic model of Klebsiella pneumoniae UHKPC45, version 2.01: 8 reactions and 25 genes.
Reactions are grouped by the subsystem they have in other AGORA2 strains.

reaction | equation | compartment | EC | gene rule | PMID
Aminobutyraldehyde Dehydrogenase | 4-Aminobutanal + H2O + NAD+ -> 4-Aminobutanoate + 2 H+ + NADH | cytoplasm | 1.2.1.-, 1.2.1.19, 1.2.1.3 | Y972_RS06275 or WP_002901243.1 or Y972_RS18045 or WP_002915818.1 or WP_004151810.1 or WP_004151779.1 or WP_004151035.1 or Y972_RS16345 or Y972_RS23525 or Y972_RS23545 or Y972_RS13935 or Y972_RS24220 or WP_002913227.1 or WP_002920570.1 or WP_002905425.1 | -
4-Aminobutyraldehyde:nad[c]+ oxidoreductase | 4-Aminobutanal + H2O + NADP+ <-> 4-Aminobutanoate + 2 H+ + NADPH | cytoplasm | 1.2.1.3 | WP_004151810.1 or WP_004151779.1 or WP_004151035.1 or Y972_RS16345 or Y972_RS06275 or WP_002901243.1 or Y972_RS18045 or WP_002915818.1 | -
Aspartate 1-Decarboxylase | L-aspartate + H+ -> beta-alanine + CO2 | cytoplasm | 4.1.1.11, 4.1.1.15 | 1284819.3.972.peg | -
beta-Alanyl-N(pai)-methyl-L-histidine hydrolase | Anserine + H2O <-> 3-Methylhistidine + beta-alanine | cytoplasm | - | WP_004152060.1 | -
N-(D-1-carboxyethyl)-beta-alanine:NAD+ oxidoreductase(beta-alanine-forming) | beta-Alanopine + H2O + NAD+ <-> beta-alanine + H+ + NADH + Pyruvate | cytoplasm | - | WP_002888320.1 or WP_002894255.1 or Y972_RS01930 or Y972_RS08675 | -
N-Acetyl-beta-alanine amidohydrolase | H2O + N-Acetyl-beta-alanine <-> Acetate + beta-alanine | cytoplasm | - | Y972_RS05440 or WP_002894747.1 | -
beta-Alanyl-CoA cmmonia-lyase | beta-Alanyl-CoA <-> H+ + Ammonium + acryloyl-CoA(4-) | cytoplasm | - | WP_004146283.1 or Y972_RS11840 | -
Beta-Aminopropion Aldehyde:NAD+ Oxidoreductase | beta-Aminopropion aldehyde + H2O + NAD+ -> beta-alanine + 2 H+ + NADH | cytoplasm | - | Y972_RS16345 or WP_004151810.1 or WP_004151779.1 or WP_004151035.1 or WP_002915818.1 or Y972_RS06275 or Y972_RS18045 or WP_002901243.1 | -

Genes: Y972_RS06275, WP_002901243.1, Y972_RS18045, WP_002915818.1, WP_004151810.1, WP_004151779.1, WP_004151035.1, Y972_RS16345, Y972_RS23525, Y972_RS23545, Y972_RS13935, Y972_RS24220, WP_002913227.1, WP_002920570.1, WP_002905425.1, 1284819.3.972.peg, WP_004146283.1, Y972_RS11840, WP_004152060.1, WP_002888320.1, WP_002894255.1, Y972_RS01930, Y972_RS08675, Y972_RS05440, WP_002894747.1

Subsystem: Beta-alanine metabolism